A KEGG organism pathway
Organism: Lacticaseibacillus rhamnosus Lc 705 (Prokaryotes > Bacteria > Bacilli > Lacticaseibacillus) (part 1 of 5)
The steps and any description are KEGG's general ones. This genome's genes are matched to them by orthology.

Reaction sequence 1:
Step 1: Acetyl-[acyl-carrier protein] + Malonyl-[acyl-carrier protein] <=> Acetoacetyl-[acp]. Acetyl-[acyl-carrier protein] + Malonyl-[acyl-carrier protein] <=> Acetoacetyl-[acp] + CO2 + Acyl-carrier protein (R04355, EC 2.3.1.179). Catalysed by 3-oxoacyl-[acyl-carrier-protein] synthase II: fabF (LC705_02111).
Step 2: Acetoacetyl-[acp] <=> (3R)-3-Hydroxybutanoyl-[acyl-carrier protein]. (3R)-3-Hydroxybutanoyl-[acyl-carrier protein] + NADP+ <=> Acetoacetyl-[acp] + NADPH + H+ (R04533, EC 1.1.1.100). Catalysed by 3-oxoacyl-[acyl-carrier protein] reductase: fabG (LC705_00399), fabG (LC705_00934), fabG (LC705_02053), fabG (LC705_02112).
Step 3: (3R)-3-Hydroxybutanoyl-[acyl-carrier protein] <=> But-2-enoyl-[acyl-carrier protein]. (3R)-3-Hydroxybutanoyl-[acyl-carrier protein] <=> But-2-enoyl-[acyl-carrier protein] + H2O (R04428, EC 4.2.1.59). Catalysed by 3-hydroxyacyl-[acyl-carrier-protein] dehydratase: fabZ (LC705_02109), fabZ (LC705_02118).
Step 4: But-2-enoyl-[acyl-carrier protein] <=> Butyryl-[acp]. Butyryl-[acp] + NAD+ <=> But-2-enoyl-[acyl-carrier protein] + NADH + H+ (R04429, EC 1.3.1.9). Catalysed by enoyl-[acyl-carrier protein] reductase II: fabK (LC705_02114).
Step 5: Butyryl-[acp] + Malonyl-[acyl-carrier protein] <=> 3-Oxohexanoyl-[acp]. Butyryl-[acp] + Malonyl-[acyl-carrier protein] <=> 3-Oxohexanoyl-[acp] + CO2 + Acyl-carrier protein (R04952, EC 2.3.1.179). Catalysed by 3-oxoacyl-[acyl-carrier-protein] synthase II: fabF.
Step 6: 3-Oxohexanoyl-[acp] <=> (3R)-3-Hydroxyhexanoyl-[acyl-carrier protein]. (3R)-3-Hydroxyhexanoyl-[acyl-carrier protein] + NADP+ <=> 3-Oxohexanoyl-[acp] + NADPH + H+ (R04953, EC 1.1.1.100). Catalysed by 3-oxoacyl-[acyl-carrier protein] reductase: fabG.
Step 7: (3R)-3-Hydroxyhexanoyl-[acyl-carrier protein] <=> trans-Hex-2-enoyl-[acp]. (3R)-3-Hydroxyhexanoyl-[acyl-carrier protein] <=> trans-Hex-2-enoyl-[acp] + H2O (R04954, EC 4.2.1.59). Catalysed by 3-hydroxyacyl-[acyl-carrier-protein] dehydratase: fabZ.
Step 8: trans-Hex-2-enoyl-[acp] <=> Hexanoyl-[acp]. Hexanoyl-[acp] + NAD+ <=> trans-Hex-2-enoyl-[acp] + NADH + H+ (R04955, EC 1.3.1.9). Catalysed by enoyl-[acyl-carrier protein] reductase II: fabK.
Step 9: Hexanoyl-[acp] + Malonyl-[acyl-carrier protein] <=> 3-Oxooctanoyl-[acp]. Hexanoyl-[acp] + Malonyl-[acyl-carrier protein] <=> 3-Oxooctanoyl-[acp] + CO2 + Acyl-carrier protein (R04957, EC 2.3.1.179). Catalysed by 3-oxoacyl-[acyl-carrier-protein] synthase II: fabF.
Step 10: 3-Oxooctanoyl-[acp] <=> (3R)-3-Hydroxyoctanoyl-[acyl-carrier protein]. (3R)-3-Hydroxyoctanoyl-[acyl-carrier protein] + NADP+ <=> 3-Oxooctanoyl-[acp] + NADPH + H+ (R04536, EC 1.1.1.100). Catalysed by 3-oxoacyl-[acyl-carrier protein] reductase: fabG.
Step 11: (3R)-3-Hydroxyoctanoyl-[acyl-carrier protein] <=> trans-Oct-2-enoyl-[acp]. (3R)-3-Hydroxyoctanoyl-[acyl-carrier protein] <=> trans-Oct-2-enoyl-[acp] + H2O (R04537, EC 4.2.1.59). Catalysed by 3-hydroxyacyl-[acyl-carrier-protein] dehydratase: fabZ.
Step 12: trans-Oct-2-enoyl-[acp] <=> Octanoyl-[acp]. Octanoyl-[acp] + NAD+ <=> trans-Oct-2-enoyl-[acp] + NADH + H+ (R04958, EC 1.3.1.9). Catalysed by enoyl-[acyl-carrier protein] reductase II: fabK.
Step 13: Octanoyl-[acp] + Malonyl-[acyl-carrier protein] <=> 3-Oxodecanoyl-[acp]. Octanoyl-[acp] + Malonyl-[acyl-carrier protein] <=> 3-Oxodecanoyl-[acp] + CO2 + Acyl-carrier protein (R04960, EC 2.3.1.179). Catalysed by 3-oxoacyl-[acyl-carrier-protein] synthase II: fabF.
Step 14: 3-Oxodecanoyl-[acp] <=> (3R)-3-Hydroxydecanoyl-[acyl-carrier protein]. (3R)-3-Hydroxydecanoyl-[acyl-carrier protein] + NADP+ <=> 3-Oxodecanoyl-[acp] + NADPH (R04534, EC 1.1.1.100). Catalysed by 3-oxoacyl-[acyl-carrier protein] reductase: fabG.
Step 15: (3R)-3-Hydroxydecanoyl-[acyl-carrier protein] <=> trans-Dec-2-enoyl-[acp]. (3R)-3-Hydroxydecanoyl-[acyl-carrier protein] <=> trans-Dec-2-enoyl-[acp] + H2O (R04535, EC 4.2.1.59). Catalysed by 3-hydroxyacyl-[acyl-carrier-protein] dehydratase: fabZ.
Step 16: trans-Dec-2-enoyl-[acp] <=> Decanoyl-[acp]. Decanoyl-[acp] + NAD+ <=> trans-Dec-2-enoyl-[acp] + NADH + H+ (R04961, EC 1.3.1.9). Catalysed by enoyl-[acyl-carrier protein] reductase II: fabK.
Step 17: Decanoyl-[acp] + Malonyl-[acyl-carrier protein] <=> 3-Oxododecanoyl-[acp]. Decanoyl-[acp] + Malonyl-[acyl-carrier protein] <=> 3-Oxododecanoyl-[acp] + CO2 + Acyl-carrier protein (R04963, EC 2.3.1.179). Catalysed by 3-oxoacyl-[acyl-carrier-protein] synthase II: fabF.
Step 18: 3-Oxododecanoyl-[acp] <=> (3R)-3-Hydroxydodecanoyl-[acyl-carrier protein]. (3R)-3-Hydroxydodecanoyl-[acyl-carrier protein] + NADP+ <=> 3-Oxododecanoyl-[acp] + NADPH + H+ (R04964, EC 1.1.1.100). Catalysed by 3-oxoacyl-[acyl-carrier protein] reductase: fabG.
Step 19: (3R)-3-Hydroxydodecanoyl-[acyl-carrier protein] <=> trans-Dodec-2-enoyl-[acp]. (3R)-3-Hydroxydodecanoyl-[acyl-carrier protein] <=> trans-Dodec-2-enoyl-[acp] + H2O (R04965, EC 4.2.1.59). Catalysed by 3-hydroxyacyl-[acyl-carrier-protein] dehydratase: fabZ.
Step 20: trans-Dodec-2-enoyl-[acp] <=> Dodecanoyl-[acyl-carrier protein]. Dodecanoyl-[acyl-carrier protein] + NAD+ <=> trans-Dodec-2-enoyl-[acp] + NADH + H+ (R04724, EC 1.3.1.9). Catalysed by enoyl-[acyl-carrier protein] reductase II: fabK.
Step 21: Dodecanoyl-[acyl-carrier protein] + Malonyl-[acyl-carrier protein] <=> 3-Oxotetradecanoyl-[acp]. Dodecanoyl-[acyl-carrier protein] + Malonyl-[acyl-carrier protein] <=> 3-Oxotetradecanoyl-[acp] + CO2 + Acyl-carrier protein (R04726, EC 2.3.1.179). Catalysed by 3-oxoacyl-[acyl-carrier-protein] synthase II: fabF.
Step 22: 3-Oxotetradecanoyl-[acp] <=> (3R)-3-Hydroxytetradecanoyl-[acyl-carrier protein]. (3R)-3-Hydroxytetradecanoyl-[acyl-carrier protein] + NADP+ <=> 3-Oxotetradecanoyl-[acp] + NADPH + H+ (R04566, EC 1.1.1.100). Catalysed by 3-oxoacyl-[acyl-carrier protein] reductase: fabG.
Step 23: (3R)-3-Hydroxytetradecanoyl-[acyl-carrier protein] <=> trans-Tetradec-2-enoyl-[acp]. (3R)-3-Hydroxytetradecanoyl-[acyl-carrier protein] <=> trans-Tetradec-2-enoyl-[acp] + H2O (R04568, EC 4.2.1.59). Catalysed by 3-hydroxyacyl-[acyl-carrier-protein] dehydratase: fabZ.
Step 24: trans-Tetradec-2-enoyl-[acp] <=> Tetradecanoyl-[acp]. Tetradecanoyl-[acp] + NAD+ <=> trans-Tetradec-2-enoyl-[acp] + NADH + H+ (R04966, EC 1.3.1.9). Catalysed by enoyl-[acyl-carrier protein] reductase II: fabK.
Step 25: Tetradecanoyl-[acp] + Malonyl-[acyl-carrier protein] <=> 3-Oxohexadecanoyl-[acp]. Tetradecanoyl-[acp] + Malonyl-[acyl-carrier protein] <=> 3-Oxohexadecanoyl-[acp] + CO2 + Acyl-carrier protein (R04968, EC 2.3.1.179). Catalysed by 3-oxoacyl-[acyl-carrier-protein] synthase II: fabF.
Step 26: 3-Oxohexadecanoyl-[acp] <=> (3R)-3-Hydroxypalmitoyl-[acyl-carrier protein]. (3R)-3-Hydroxypalmitoyl-[acyl-carrier protein] + NADP+ <=> 3-Oxohexadecanoyl-[acp] + NADPH + H+ (R04543, EC 1.1.1.100). Catalysed by 3-oxoacyl-[acyl-carrier protein] reductase: fabG.
Step 27: (3R)-3-Hydroxypalmitoyl-[acyl-carrier protein] <=> trans-Hexadec-2-enoyl-[acp]. (3R)-3-Hydroxypalmitoyl-[acyl-carrier protein] <=> trans-Hexadec-2-enoyl-[acp] + H2O (R04544, EC 4.2.1.59). Catalysed by 3-hydroxyacyl-[acyl-carrier-protein] dehydratase: fabZ.
Step 28: trans-Hexadec-2-enoyl-[acp] <=> Hexadecanoyl-[acp]. Hexadecanoyl-[acp] + NAD+ <=> trans-Hexadec-2-enoyl-[acp] + NADH + H+ (R04969, EC 1.3.1.9). Catalysed by enoyl-[acyl-carrier protein] reductase II: fabK.

Reaction sequence 2:
Step 1: 5-Phospho-alpha-D-ribose 1-diphosphate + L-Glutamine <=> 5-Phosphoribosylamine. 5-Phosphoribosylamine + Diphosphate + L-Glutamate <=> L-Glutamine + 5-Phospho-alpha-D-ribose 1-diphosphate + H2O (R01072, EC 2.4.2.14). Catalysed by amidophosphoribosyltransferase: purF (LC705_01790).
Step 2: 5-Phosphoribosylamine <=> 5'-Phosphoribosylglycinamide. ATP + 5-Phosphoribosylamine + Glycine <=> ADP + Orthophosphate + 5'-Phosphoribosylglycinamide (R04144, EC 6.3.4.13). Catalysed by phosphoribosylamine---glycine ligase: purD (LC705_01785).
Step 3: 5'-Phosphoribosylglycinamide <=> 5'-Phosphoribosyl-N-formylglycinamide. 10-Formyltetrahydrofolate + 5'-Phosphoribosylglycinamide <=> Tetrahydrofolate + 5'-Phosphoribosyl-N-formylglycinamide (R04325, EC 2.1.2.2). Catalysed by phosphoribosylglycinamide formyltransferase 1: purN (LC705_01787).
Step 4: 5'-Phosphoribosyl-N-formylglycinamide <=> 2-(Formamido)-N1-(5'-phosphoribosyl)acetamidine. ATP + 5'-Phosphoribosyl-N-formylglycinamide + L-Glutamine + H2O <=> ADP + Orthophosphate + 2-(Formamido)-N1-(5'-phosphoribosyl)acetamidine + L-Glutamate (R04463, EC 6.3.5.3). Catalysed by phosphoribosylformylglycinamidine synthase subunit PurS: purS (LC705_01793); phosphoribosylformylglycinamidine synthase subunit PurQ / glutaminase: purQ (LC705_01792); phosphoribosylformylglycinamidine synthase subunit PurL: purL (LC705_01791).
Step 5: 2-(Formamido)-N1-(5'-phosphoribosyl)acetamidine <=> Aminoimidazole ribotide. ATP + 2-(Formamido)-N1-(5'-phosphoribosyl)acetamidine <=> ADP + Orthophosphate + Aminoimidazole ribotide (R04208, EC 6.3.3.1). Catalysed by phosphoribosylformylglycinamidine cyclo-ligase: purM (LC705_01788).
Step 6: Aminoimidazole ribotide <=> 5-Carboxyamino-1-(5-phospho-D-ribosyl)imidazole. ATP + Aminoimidazole ribotide + HCO3- <=> ADP + Orthophosphate + 5-Carboxyamino-1-(5-phospho-D-ribosyl)imidazole (R07404, EC 6.3.4.18). Catalysed by 5-(carboxyamino)imidazole ribonucleotide synthase: purK (LC705_01155), purK (LC705_01795).
Step 7: 5-Carboxyamino-1-(5-phospho-D-ribosyl)imidazole <=> 1-(5-Phospho-D-ribosyl)-5-amino-4-imidazolecarboxylate (R07405, EC 5.4.99.18). Catalysed by 5-(carboxyamino)imidazole ribonucleotide mutase: purE (LC705_01796).
Step 8: 1-(5-Phospho-D-ribosyl)-5-amino-4-imidazolecarboxylate <=> 1-(5'-Phosphoribosyl)-5-amino-4-(N-succinocarboxamide)-imidazole. ATP + 1-(5-Phospho-D-ribosyl)-5-amino-4-imidazolecarboxylate + L-Aspartate <=> ADP + Orthophosphate + 1-(5'-Phosphoribosyl)-5-amino-4-(N-succinocarboxamide)-imidazole (R04591, EC 6.3.2.6). Catalysed by phosphoribosylaminoimidazole-succinocarboxamide synthase: purC (LC705_01794).
Step 9: 1-(5'-Phosphoribosyl)-5-amino-4-(N-succinocarboxamide)-imidazole <=> 1-(5'-Phosphoribosyl)-5-amino-4-imidazolecarboxamide. 1-(5'-Phosphoribosyl)-5-amino-4-(N-succinocarboxamide)-imidazole <=> Fumarate + 1-(5'-Phosphoribosyl)-5-amino-4-imidazolecarboxamide (R04559, EC 4.3.2.2). Catalysed by adenylosuccinate lyase: purB (LC705_01156).
Step 10: 1-(5'-Phosphoribosyl)-5-amino-4-imidazolecarboxamide <=> 1-(5'-Phosphoribosyl)-5-formamido-4-imidazolecarboxamide. 10-Formyltetrahydrofolate + 1-(5'-Phosphoribosyl)-5-amino-4-imidazolecarboxamide <=> Tetrahydrofolate + 1-(5'-Phosphoribosyl)-5-formamido-4-imidazolecarboxamide (R04560, EC 2.1.2.3). Catalysed by phosphoribosylaminoimidazolecarboxamide formyltransferase / IMP cyclohydrolase: purH (LC705_01786).
Step 11: 1-(5'-Phosphoribosyl)-5-formamido-4-imidazolecarboxamide <=> IMP. IMP + H2O <=> 1-(5'-Phosphoribosyl)-5-formamido-4-imidazolecarboxamide (R01127, EC 3.5.4.10). Catalysed by phosphoribosylaminoimidazolecarboxamide formyltransferase / IMP cyclohydrolase: purH.

Reaction sequence 3:
Step 1: 5-Phospho-alpha-D-ribose 1-diphosphate <=> 1-(5-Phospho-D-ribosyl)-ATP. 1-(5-Phospho-D-ribosyl)-ATP + Diphosphate <=> ATP + 5-Phospho-alpha-D-ribose 1-diphosphate (R01071, EC 2.4.2.17). Catalysed by ATP phosphoribosyltransferase: hisG (LC705_01461); ATP phosphoribosyltransferase regulatory subunit: hisZ (LC705_01462).
Step 2: 1-(5-Phospho-D-ribosyl)-ATP <=> Phosphoribosyl-AMP. 1-(5-Phospho-D-ribosyl)-ATP + H2O <=> Phosphoribosyl-AMP + Diphosphate (R04035, EC 3.6.1.31). Catalysed by phosphoribosyl-ATP pyrophosphohydrolase: hisE (LC705_01453).
Step 3: Phosphoribosyl-AMP <=> 5-(5-Phospho-D-ribosylaminoformimino)-1-(5-phosphoribosyl)-imidazole-4-carboxamide. Phosphoribosyl-AMP + H2O <=> 5-(5-Phospho-D-ribosylaminoformimino)-1-(5-phosphoribosyl)-imidazole-4-carboxamide (R04037, EC 3.5.4.19). Catalysed by phosphoribosyl-AMP cyclohydrolase: hisI (LC705_01454).
Step 4: 5-(5-Phospho-D-ribosylaminoformimino)-1-(5-phosphoribosyl)-imidazole-4-carboxamide <=> N-(5'-Phospho-D-1'-ribulosylformimino)-5-amino-1-(5''-phospho-D-ribosyl)-4-imidazolecarboxamide (R04640, EC 5.3.1.16). Catalysed by phosphoribosylformimino-5-aminoimidazole carboxamide ribotide isomerase: hisA (LC705_01456).
Step 5: N-(5'-Phospho-D-1'-ribulosylformimino)-5-amino-1-(5''-phospho-D-ribosyl)-4-imidazolecarboxamide <=> D-erythro-1-(Imidazol-4-yl)glycerol 3-phosphate. N-(5'-Phospho-D-1'-ribulosylformimino)-5-amino-1-(5''-phospho-D-ribosyl)-4-imidazolecarboxamide + L-Glutamine <=> D-erythro-1-(Imidazol-4-yl)glycerol 3-phosphate + 1-(5'-Phosphoribosyl)-5-amino-4-imidazolecarboxamide + L-Glutamate (R04558, EC 4.3.2.10). Catalysed by imidazole glycerol-phosphate synthase subunit HisF: hisF (LC705_01455); imidazole glycerol-phosphate synthase subunit HisH: hisH (LC705_01457).
Step 6: D-erythro-1-(Imidazol-4-yl)glycerol 3-phosphate <=> 3-(Imidazol-4-yl)-2-oxopropyl phosphate. D-erythro-1-(Imidazol-4-yl)glycerol 3-phosphate <=> 3-(Imidazol-4-yl)-2-oxopropyl phosphate + H2O (R03457, EC 4.2.1.19). Catalysed by imidazoleglycerol-phosphate dehydratase: hisB (LC705_01458).
Step 7: 3-(Imidazol-4-yl)-2-oxopropyl phosphate <=> L-Histidinol phosphate. L-Histidinol phosphate + 2-Oxoglutarate <=> 3-(Imidazol-4-yl)-2-oxopropyl phosphate + L-Glutamate (R03243, EC 2.6.1.9). Catalysed by histidinol-phosphate aminotransferase: hisC (LC705_01452), hisC (LC705_01463).
Step 8: L-Histidinol phosphate <=> L-Histidinol. L-Histidinol phosphate + H2O <=> L-Histidinol + Orthophosphate (R03013, EC 3.1.3.15). Catalysed by histidinol-phosphatase (PHP family): hisK (LC705_01241).
Step 9: L-Histidinol <=> L-Histidinal. L-Histidinol + NAD+ <=> L-Histidinal + NADH + H+ (R03012, EC 1.1.1.23). Catalysed by histidinol dehydrogenase: hisD (LC705_01460).
Step 10: L-Histidinal <=> L-Histidine. L-Histidinal + H2O + NAD+ <=> L-Histidine + NADH + H+ (R01163, EC 1.1.1.23). Catalysed by histidinol dehydrogenase: hisD.

Reaction sequence 4:
Step 1: alpha-D-Glucose <=> alpha-D-Glucose 6-phosphate. ATP + alpha-D-Glucose <=> ADP + alpha-D-Glucose 6-phosphate (R01786, EC 2.7.1.2). Catalysed by glucokinase: gki (LC705_01688).
Step 2: alpha-D-Glucose 6-phosphate <=> D-Fructose 6-phosphate (R13199, EC 5.3.1.9). Catalysed by glucose-6-phosphate isomerase: pgi (LC705_01162).
Step 3: D-Fructose 6-phosphate <=> D-Fructose 1,6-bisphosphate. ATP + D-Fructose 6-phosphate <=> ADP + D-Fructose 1,6-bisphosphate (R00756, EC 2.7.1.11). Catalysed by 6-phosphofructokinase 1: pfkA (LC705_01389).
Step 4: D-Fructose 1,6-bisphosphate <=> Glycerone phosphate + D-Glyceraldehyde 3-phosphate (R01068, EC 4.1.2.13). Catalysed by fructose-bisphosphate aldolase, class II: fbaA (LC705_00182), fbaA (LC705_00390), gatY (LC705_00403), sorG (LC705_00412), gatY (LC705_00449), fba (LC705_00517).
Step 5: Glycerone phosphate <=> D-Glyceraldehyde 3-phosphate. D-Glyceraldehyde 3-phosphate <=> Glycerone phosphate (R01015, EC 5.3.1.1). Catalysed by triosephosphate isomerase (TIM): tpiA (LC705_00988).
Step 6: D-Glyceraldehyde 3-phosphate <=> 3-Phospho-D-glyceroyl phosphate. D-Glyceraldehyde 3-phosphate + Orthophosphate + NAD+ <=> 3-Phospho-D-glyceroyl phosphate + NADH + H+ (R01061, EC 1.2.1.12). Catalysed by glyceraldehyde 3-phosphate dehydrogenase (phosphorylating): gapA (LC705_00986).
Step 7: 3-Phospho-D-glyceroyl phosphate <=> 3-Phospho-D-glycerate. ATP + 3-Phospho-D-glycerate <=> ADP + 3-Phospho-D-glyceroyl phosphate (R01512, EC 2.7.2.3). Catalysed by phosphoglycerate kinase: pgk (LC705_00987).
Step 8: 3-Phospho-D-glycerate <=> 2-Phospho-D-glycerate. 2-Phospho-D-glycerate <=> 3-Phospho-D-glycerate (R01518, EC 5.4.2.11). Catalysed by 2,3-bisphosphoglycerate-dependent phosphoglycerate mutase: gpmA (LC705_02145), gpmA (LC705_02345).
Step 9: 2-Phospho-D-glycerate <=> Phosphoenolpyruvate. 2-Phospho-D-glycerate <=> Phosphoenolpyruvate + H2O (R00658, EC 4.2.1.11). Catalysed by enolase 1/2/3: eno (LC705_00989).
Step 10: Phosphoenolpyruvate <=> Pyruvate. ATP + Pyruvate <=> ADP + Phosphoenolpyruvate (R00200, EC 2.7.1.40). Catalysed by pyruvate kinase: pyk (LC705_01390).

Reaction sequence 5:
Step 1: L-Aspartate <=> 4-Phospho-L-aspartate. ATP + L-Aspartate <=> ADP + 4-Phospho-L-aspartate (R00480, EC 2.7.2.4). Catalysed by aspartate kinase: lysC (LC705_00105), lysC (LC705_02163).
Step 2: 4-Phospho-L-aspartate <=> L-Aspartate 4-semialdehyde. L-Aspartate 4-semialdehyde + Orthophosphate + NADP+ <=> 4-Phospho-L-aspartate + NADPH + H+ (R02291, EC 1.2.1.11). Catalysed by aspartate-semialdehyde dehydrogenase: asd (LC705_00107).
Step 3: L-Aspartate 4-semialdehyde <=> (2S,4S)-4-Hydroxy-2,3,4,5-tetrahydrodipicolinate. L-Aspartate 4-semialdehyde + Pyruvate <=> (2S,4S)-4-Hydroxy-2,3,4,5-tetrahydrodipicolinate + H2O (R10147, EC 4.3.3.7). Catalysed by 4-hydroxy-tetrahydrodipicolinate synthase: dapA (LC705_00100), dapA (LC705_00468).
Step 4: (2S,4S)-4-Hydroxy-2,3,4,5-tetrahydrodipicolinate <=> 2,3,4,5-Tetrahydrodipicolinate. 2,3,4,5-Tetrahydrodipicolinate + NAD+ + H2O <=> (2S,4S)-4-Hydroxy-2,3,4,5-tetrahydrodipicolinate + NADH + H+ (R04198, EC 1.17.1.8). Catalysed by 4-hydroxy-tetrahydrodipicolinate reductase: dapB (LC705_00099). Alternatively: 2,3,4,5-Tetrahydrodipicolinate + NADP+ + H2O <=> (2S,4S)-4-Hydroxy-2,3,4,5-tetrahydrodipicolinate + NADPH + H+ (R04199, EC 1.17.1.8). Catalysed by 4-hydroxy-tetrahydrodipicolinate reductase: dapB.
Step 5: 2,3,4,5-Tetrahydrodipicolinate <=> N-Acetyl-L-2-amino-6-oxopimelate. 2,3,4,5-Tetrahydrodipicolinate + Acetyl-CoA + H2O <=> N-Acetyl-L-2-amino-6-oxopimelate + CoA (R04364, EC 2.3.1.89). Catalysed by tetrahydrodipicolinate N-acetyltransferase: dapD (LC705_00103).
Step 6: N-Acetyl-L-2-amino-6-oxopimelate <=> N6-Acetyl-LL-2,6-diaminoheptanedioate. N6-Acetyl-LL-2,6-diaminoheptanedioate + 2-Oxoglutarate <=> N-Acetyl-L-2-amino-6-oxopimelate + L-Glutamate (R04467, EC 2.6.1.-). Catalysed by aminotransferase: araT (LC705_00822), aspC (LC705_02168).
Step 7: N6-Acetyl-LL-2,6-diaminoheptanedioate <=> LL-2,6-Diaminoheptanedioate. N6-Acetyl-LL-2,6-diaminoheptanedioate + H2O <=> Acetate + LL-2,6-Diaminoheptanedioate (R02733, EC 3.5.1.47). Catalysed by N-acetyldiaminopimelate deacetylase: hipO (LC705_00102).
Step 8: LL-2,6-Diaminoheptanedioate <=> meso-2,6-Diaminoheptanedioate (R02735, EC 5.1.1.7). Catalysed by diaminopimelate epimerase: dapF (LC705_00106).
Step 9: meso-2,6-Diaminoheptanedioate <=> L-Lysine. meso-2,6-Diaminoheptanedioate <=> L-Lysine + CO2 (R00451, EC 4.1.1.20). Catalysed by diaminopimelate decarboxylase: lysA (LC705_00104).

Reaction sequence 6:
Step 1: ADP <=> dADP. dADP + Thioredoxin disulfide + H2O <=> Thioredoxin + ADP (R02017, EC 1.17.4.1). Catalysed by ribonucleoside-diphosphate reductase alpha chain: nrdE (LC705_01491); ribonucleoside-diphosphate reductase beta chain: nrdF (LC705_01492).
Step 2: dADP <=> dATP. ATP + dADP <=> ADP + dATP (R01137, EC 2.7.4.6). Catalysed by nucleoside-diphosphate kinase: ndk (LC705_00726).
Step 3: New starting compound: GDP <=> dGDP. dGDP + Thioredoxin disulfide + H2O <=> GDP + Thioredoxin (R02019, EC 1.17.4.1). Catalysed by ribonucleoside-diphosphate reductase alpha chain: nrdE; ribonucleoside-diphosphate reductase beta chain: nrdF.
Step 4: dGDP <=> dGTP. ATP + dGDP <=> ADP + dGTP (R01857, EC 2.7.4.6). Catalysed by nucleoside-diphosphate kinase: ndk.
Step 5: New starting compound: CDP <=> dCDP. dCDP + Thioredoxin disulfide + H2O <=> Thioredoxin + CDP (R02024, EC 1.17.4.1). Catalysed by ribonucleoside-diphosphate reductase alpha chain: nrdE; ribonucleoside-diphosphate reductase beta chain: nrdF.
Step 6: dCDP <=> dCTP. ATP + dCDP <=> ADP + dCTP (R02326, EC 2.7.4.6). Catalysed by nucleoside-diphosphate kinase: ndk.
Step 7: New starting compound: UDP <=> dUDP. dUDP + Thioredoxin disulfide + H2O <=> Thioredoxin + UDP (R02018, EC 1.17.4.1). Catalysed by ribonucleoside-diphosphate reductase alpha chain: nrdE; ribonucleoside-diphosphate reductase beta chain: nrdF.
Step 8: dUDP <=> dUTP. ATP + dUDP <=> ADP + dUTP (R02331, EC 2.7.4.6). Catalysed by nucleoside-diphosphate kinase: ndk.

Reaction sequence 7:
Step 1: Oxaloacetate <=> Phosphoenolpyruvate. ATP + Oxaloacetate <=> ADP + Phosphoenolpyruvate + CO2 (R00341, EC 4.1.1.49). Catalysed by phosphoenolpyruvate carboxykinase (ATP): pck (LC705_01857).
Step 2: Phosphoenolpyruvate <=> 2-Phospho-D-glycerate. Reaction R00658 (eno), as in step 9 of reaction sequence 4.
Step 3: 2-Phospho-D-glycerate <=> 3-Phospho-D-glycerate. Reaction R01518 (gpmA), as in step 8 of reaction sequence 4.
Step 4: 3-Phospho-D-glycerate <=> 3-Phospho-D-glyceroyl phosphate. Reaction R01512 (pgk), as in step 7 of reaction sequence 4.
Step 5: 3-Phospho-D-glyceroyl phosphate <=> D-Glyceraldehyde 3-phosphate. Reaction R01061 (gapA), as in step 6 of reaction sequence 4.
Step 6: D-Glyceraldehyde 3-phosphate <=> Glycerone phosphate. Reaction R01015 (tpiA), as in step 5 of reaction sequence 4.
Step 7: Glycerone phosphate + D-Glyceraldehyde 3-phosphate <=> D-Fructose 1,6-bisphosphate. Reaction R01068 (fbaA, gatY, sorG, fba), as in step 4 of reaction sequence 4.
Step 8: D-Fructose 1,6-bisphosphate <=> D-Fructose 6-phosphate. D-Fructose 1,6-bisphosphate + H2O <=> D-Fructose 6-phosphate + Orthophosphate (R00762, EC 3.1.3.11). Catalysed by fructose-1,6-bisphosphatase III: fbp (LC705_02031).

Reaction sequence 8:
Step 1: D-Fructose 6-phosphate <=> D-Glucosamine 6-phosphate. L-Glutamine + D-Fructose 6-phosphate <=> L-Glutamate + D-Glucosamine 6-phosphate (R00768, EC 2.6.1.16). Catalysed by glutamine---fructose-6-phosphate transaminase (isomerizing): glmS (LC705_01041).
Step 2: D-Glucosamine 6-phosphate <=> alpha-D-Glucosamine 1-phosphate. alpha-D-Glucosamine 1-phosphate <=> D-Glucosamine 6-phosphate (R02060, EC 5.4.2.10). Catalysed by phosphoglucosamine mutase: glmM (LC705_01040).
Step 3: alpha-D-Glucosamine 1-phosphate <=> N-Acetyl-alpha-D-glucosamine 1-phosphate. Acetyl-CoA + alpha-D-Glucosamine 1-phosphate <=> CoA + N-Acetyl-alpha-D-glucosamine 1-phosphate (R05332, EC 2.3.1.157). Catalysed by bifunctional UDP-N-acetylglucosamine pyrophosphorylase / glucosamine-1-phosphate N-acetyltransferase: glmU (LC705_02571).
Step 4: N-Acetyl-alpha-D-glucosamine 1-phosphate <=> UDP-N-acetyl-alpha-D-glucosamine. UTP + N-Acetyl-alpha-D-glucosamine 1-phosphate <=> Diphosphate + UDP-N-acetyl-alpha-D-glucosamine (R00416, EC 2.7.7.23). Catalysed by bifunctional UDP-N-acetylglucosamine pyrophosphorylase / glucosamine-1-phosphate N-acetyltransferase: glmU.
Step 5: UDP-N-acetyl-alpha-D-glucosamine <=> UDP-N-acetyl-3-(1-carboxyvinyl)-D-glucosamine. Phosphoenolpyruvate + UDP-N-acetyl-alpha-D-glucosamine <=> UDP-N-acetyl-3-(1-carboxyvinyl)-D-glucosamine + Orthophosphate (R00660, EC 2.5.1.7). Catalysed by UDP-N-acetylglucosamine 1-carboxyvinyltransferase: murA (LC705_02550).
Step 6: UDP-N-acetyl-3-(1-carboxyvinyl)-D-glucosamine <=> UDP-N-acetylmuramate. UDP-N-acetylmuramate + NAD+ <=> UDP-N-acetyl-3-(1-carboxyvinyl)-D-glucosamine + NADH + H+ (R03191, EC 1.3.1.98). Catalysed by UDP-N-acetylmuramate dehydrogenase: murB (LC705_01023). Alternatively: UDP-N-acetylmuramate + NADP+ <=> UDP-N-acetyl-3-(1-carboxyvinyl)-D-glucosamine + NADPH + H+ (R03192, EC 1.3.1.98). Catalysed by UDP-N-acetylmuramate dehydrogenase: murB.

Reaction sequence 9:
Step 1: L-Aspartate <=> 4-Phospho-L-aspartate. Reaction R00480 (lysC), as in step 1 of reaction sequence 5.
Step 2: 4-Phospho-L-aspartate <=> L-Aspartate 4-semialdehyde. Reaction R02291 (asd), as in step 2 of reaction sequence 5.
Step 3: L-Aspartate 4-semialdehyde <=> L-Homoserine. L-Homoserine + NAD+ <=> L-Aspartate 4-semialdehyde + NADH + H+ (R01773, EC 1.1.1.3). Catalysed by homoserine dehydrogenase: thrA (LC705_02162). Alternatively: L-Homoserine + NADP+ <=> L-Aspartate 4-semialdehyde + NADPH + H+ (R01775, EC 1.1.1.3). Catalysed by homoserine dehydrogenase: thrA.
Step 4: L-Homoserine <=> O-Phospho-L-homoserine. ATP + L-Homoserine <=> ADP + O-Phospho-L-homoserine (R01771, EC 2.7.1.39). Catalysed by homoserine kinase: thrB (LC705_02160).
Step 5: O-Phospho-L-homoserine <=> L-Threonine. O-Phospho-L-homoserine + H2O <=> L-Threonine + Orthophosphate (R01466, EC 4.2.3.1). Catalysed by threonine synthase: thrC (LC705_02161).

Reaction sequence 10:
Step 1: UDP <=> dUDP. Reaction R02018 (nrdE, nrdF), as in step 7 of reaction sequence 6.
Step 2: dUDP <=> dUTP. Reaction R02331 (ndk), as in step 8 of reaction sequence 6.
Step 3: dUTP <=> dUMP. dUTP + H2O <=> dUMP + Diphosphate (R02100, EC 3.6.1.23). Catalysed by dUTP diphosphatase: dut (LC705_02334).
Step 4: dUMP <=> dTMP. dUMP + 5,10-Methylenetetrahydrofolate <=> Dihydrofolate + dTMP (R02101, EC 2.1.1.45). Catalysed by thymidylate synthase: thyA (LC705_01413).
Step 5: dTMP <=> dTDP. ATP + dTMP <=> ADP + dTDP (R02094, EC 2.7.4.9). Catalysed by dTMP kinase: tmk (LC705_02249).
Step 6: dTDP <=> dTTP. ATP + dTDP <=> ADP + dTTP (R02093, EC 2.7.4.6). Catalysed by nucleoside-diphosphate kinase: ndk.

Reaction sequence 11:
Step 1: IMP <=> Xanthosine 5'-phosphate. IMP + NAD+ + H2O <=> Xanthosine 5'-phosphate + NADH + H+ (R01130, EC 1.1.1.205). Catalysed by IMP dehydrogenase: guaB (LC705_00240).
Step 2: Xanthosine 5'-phosphate <=> GMP. ATP + Xanthosine 5'-phosphate + Ammonia <=> AMP + Diphosphate + GMP (R01230, EC 6.3.5.2). Catalysed by GMP synthase (glutamine-hydrolysing): guaA (LC705_01959). Alternatively: ATP + Xanthosine 5'-phosphate + L-Glutamine + H2O <=> AMP + Diphosphate + GMP + L-Glutamate (R01231, EC 6.3.5.2). Catalysed by GMP synthase (glutamine-hydrolysing): guaA.
Step 3: GMP <=> GDP. ATP + GMP <=> ADP + GDP (R00332, EC 2.7.4.8). Catalysed by guanylate kinase: gmk (LC705_01655), gmk (LC705_02012).
Step 4: GDP <=> GTP. ATP + GDP <=> ADP + GTP (R00330, EC 2.7.4.6). Catalysed by nucleoside-diphosphate kinase: ndk.

Reaction sequence 12:
Step 1: UMP <=> UDP. ATP + UMP <=> ADP + UDP (R00158, EC 2.7.4.22). Catalysed by uridylate kinase: pyrH (LC705_01607).
Step 2: UDP <=> UTP. ATP + UDP <=> ADP + UTP (R00156, EC 2.7.4.6). Catalysed by nucleoside-diphosphate kinase: ndk.
Step 3: UTP <=> CTP. ATP + UTP + Ammonia <=> ADP + Orthophosphate + CTP (R00571, EC 6.3.4.2). Catalysed by CTP synthase: pyrG (LC705_02554). Alternatively: ATP + UTP + L-Glutamine + H2O <=> ADP + Orthophosphate + CTP + L-Glutamate (R00573, EC 6.3.4.2). Catalysed by CTP synthase: pyrG.
Step 4: CTP <=> CDP. ATP + CDP <=> ADP + CTP (R00570, EC 2.7.4.6). Catalysed by nucleoside-diphosphate kinase: ndk.

Reaction sequence 13:
Step 1: D-Glucuronate <=> D-Fructuronate (R01482, EC 5.3.1.12). Catalysed by glucuronate isomerase: uxaC (LC705_00046).
Step 2: D-Fructuronate <=> D-Mannonate. D-Mannonate + NAD+ <=> D-Fructuronate + NADH + H+ (R02454, EC 1.1.1.57). Catalysed by fructuronate reductase: uxuB (LC705_00048).
Step 3: D-Mannonate <=> 2-Dehydro-3-deoxy-D-gluconate. D-Mannonate <=> 2-Dehydro-3-deoxy-D-gluconate + H2O (R05606, EC 4.2.1.8). Catalysed by mannonate dehydratase: uxuA (LC705_00047).

This pathway is Metabolic pathways - Lacticaseibacillus rhamnosus Lc 705.
KEGG pathway lrl01100
Class: Pathway map
